beta-Alanine metabolism in Escherichia coli O157:H7 str. EDL933
Subsystem of Path2Models BMID000000141006, a genome-scale metabolic model of Escherichia coli O157:H7 str. EDL933. It holds 8 reactions and 11 genes.
The model assigns no subsystems; reactions are grouped by the KEGG pathway of their KEGG reaction, so a group may be only a fragment of its pathway. Arrows are two-way because the pipeline did not curate directions.

- H2O + 5,6-dihydrouracil ⇌ H(+) + N-carbamoyl-beta-alaninate in the intracellular. 5,6-Dihydrouracil amidohydrolase (EC 3.5.2.2), encoded by Z4212. KEGG R02269.
- H2O + 4-ammoniobutanal + NAD(+) ⇌ 2 H(+) + NADH(2-) + 4-aminobutanoate in the intracellular. 4-aminobutanal:NAD+ 1-oxidoreductase (EC 1.2.1.-, 1.2.1.19, 1.2.1.3), encoded by Z2275. KEGG R02549.
- H(+) + 5'-S-methyl-5'-thioadenosine + spermine(4+) ⇌ spermidine(3+) + S-adenosylmethioninaminium in the intracellular. S-adenosylmethioninamine:spermidine 3-aminopropyltransferase (EC 2.5.1.16, 2.5.1.22), encoded by Z0131. KEGG R02869.
- H2O + acryloyl-CoA(4-) ⇌ 3-hydroxypropanoyl-CoA(4-) in the intracellular. 3-Hydroxypropionyl-CoA hydro-lyase (EC 4.2.1.116, 4.2.1.17), encoded by Z3604 or Z5367. KEGG R03045.
- 3-oxopropanoate + L-glutamate ⇌ beta-alanine zwitterion + 2-oxoglutarate in the intracellular. beta-alanine:2-oxoglutarate aminotransferase (EC 2.6.1.19, 2.6.1.55), encoded by Z2486 or Z3960. KEGG R00908.
- H(+) + diphosphate(3-) + AMP + (R)-pantothenate ⇌ beta-alanine zwitterion + ATP + (R)-pantoate in the intracellular. (R)-Pantoate:beta-alanine ligase (AMP-forming) (EC 6.3.2.1), encoded by Z0144. KEGG R02473.
- H(+) + L-aspartate(1-) ⇌ CO(2) + beta-alanine zwitterion in the intracellular. L-aspartate 1-carboxy-lyase (beta-alanine-forming) (EC 4.1.1.11, 4.1.1.15), encoded by Z2215 or Z4930 or Z0142. KEGG R00489.
- 3-oxopropanoate + L-alanine zwitterion ⇌ beta-alanine zwitterion + pyruvate in the intracellular. L-Alanine:3-oxopropanoate aminotransferase (EC 2.6.1.18), encoded by Z2486 or Z3960. KEGG R00907.